Pathway: Benzoate degradation - Azotobacter vinelandii CA
KEGG pathway avl00362
Organism: Azotobacter vinelandii CA (Prokaryotes > Bacteria > other Gammaproteobacteria > Azotobacter)
Projected from a reference pathway through KEGG orthologs, so not all of it need apply to this organism.
Class: Metabolism > Xenobiotics biodegradation and metabolism

[Benzene degradation, benzene => catechol (module M00548, complete in this genome)]
(1) Benzene => Phenol. Benzene + Oxygen + NADH + H+ <=> Phenol + NAD+ + H2O (R10042, EC 1.14.13.244). Catalysed by phenol/toluene 2-monooxygenase (NADH) P3/A3: dmpN (AvCA_08830), lapN (AvCA_30730); phenol/toluene 2-monooxygenase (NADH) P1/A1: dpmL (AvCA_08850), lapL (AvCA_30750); phenol/toluene 2-monooxygenase (NADH) P2/A2: dmpM (AvCA_08840), lapM (AvCA_30740); phenol/toluene 2-monooxygenase (NADH) P4/A4: dmpO (AvCA_08820), lapO (AvCA_30720); phenol/toluene 2-monooxygenase (NADH) P5/A5: dmpP (AvCA_08810), lapP (AvCA_30710); phenol/toluene 2-monooxygenase (NADH) P0/A0: dmpK (AvCA_08860), lapK (AvCA_30760).
(2) Phenol => Catechol. Phenol + Oxygen + NADH + H+ <=> Catechol + NAD+ + H2O (R10043, EC 1.14.13.244). Catalysed by phenol/toluene 2-monooxygenase (NADH) P3/A3: dmpN, lapN; phenol/toluene 2-monooxygenase (NADH) P1/A1: dpmL, lapL; phenol/toluene 2-monooxygenase (NADH) P2/A2: dmpM, lapM; phenol/toluene 2-monooxygenase (NADH) P4/A4: dmpO, lapO; phenol/toluene 2-monooxygenase (NADH) P5/A5: dmpP, lapP; phenol/toluene 2-monooxygenase (NADH) P0/A0: dmpK, lapK.

[Further reactions]
2-Oxo-2,3-dihydrofuran-5-acetate => 3-Oxoadipate. 2-Oxo-2,3-dihydrofuran-5-acetate + H2O <=> 3-Oxoadipate (R02991, EC 3.1.1.24). Catalysed by 3-oxoadipate enol-lactonase: pcaD (AvCA_38180).
Cyclohexane-1-carboxylate => trans-4-Hydroxycyclohexanecarboxylate. Cyclohexane-1-carboxylate + 2 Reduced ferredoxin + Oxygen + 2 H+ <=> trans-4-Hydroxycyclohexanecarboxylate + 2 Oxidized ferredoxin + H2O (R13327, EC 1.14.15.40). Catalysed by ferredoxin, 2Fe-2S: fdx (AvCA_40350).
Catechol => 2-Hydroxymuconate semialdehyde. Catechol + Oxygen <=> 2-Hydroxymuconate semialdehyde (R00816, EC 1.13.11.2). Catalysed by catechol 2,3-dioxygenase: xylE (AvCA_08720), dmpB (AvCA_08800), lapB (AvCA_30770).
2-Hydroxy-2,4-pentadienoate => 4-Hydroxy-2-oxopentanoate. 2-Hydroxy-2,4-pentadienoate + H2O <=> 4-Hydroxy-2-oxopentanoate (R02601, EC 4.2.1.80). Catalysed by 2-keto-4-pentenoate hydratase: mhpD (AvCA_15110), AvCA_42150; 2-oxopent-4-enoate/cis-2-oxohex-4-enoate hydratase: xylJ (AvCA_08670), lapE (AvCA_30610).
4-Hydroxy-2-oxopentanoate => Acetaldehyde + Pyruvate. Acetaldehyde + Pyruvate <=> 4-Hydroxy-2-oxopentanoate (R00750, EC 4.1.3.39). Catalysed by 4-hydroxy 2-oxovalerate aldolase: xylK (AvCA_08740), mphE (AvCA_15130), AvCA_42120; 4-hydroxy-2-oxovalerate/4-hydroxy-2-oxohexanoate aldolase: lapG (AvCA_30570).
Acetaldehyde <=> Acetyl-CoA. Acetaldehyde + CoA + NAD+ <=> Acetyl-CoA + NADH + H+ (R00228, EC 1.2.1.10). Catalysed by acetaldehyde dehydrogenase: xylQ (AvCA_08700), mhpF (AvCA_15120), AvCA_42130; acetaldehyde/propanal dehydrogenase: lapF (AvCA_30580).
2-Hydroxymuconate semialdehyde => 2-Hydroxymuconate. 2-Hydroxymuconate semialdehyde + NAD+ + H2O <=> 2-Hydroxymuconate + NADH + H+ (R02762, EC 1.2.1.85). Catalysed by aminomuconate-semialdehyde/2-hydroxymuconate-6-semialdehyde dehydrogenase: xylG (AvCA_08730), lapC (AvCA_30620).
2-Hydroxymuconate <=> gamma-Oxalocrotonate (R03966, EC 5.3.2.6). Catalysed by 4-oxalocrotonate tautomerase: xylH (AvCA_08690), dmpI (AvCA_08790), lapI (AvCA_30590), AvCA_45080.
gamma-Oxalocrotonate => 2-Hydroxy-2,4-pentadienoate. gamma-Oxalocrotonate <=> 2-Hydroxy-2,4-pentadienoate + CO2 (R02602, EC 4.1.1.77). Catalysed by 2-oxo-3-hexenedioate decarboxylase: xylI (AvCA_08680), lapH (AvCA_30600).
3-Oxoadipyl-CoA => Succinyl-CoA + Acetyl-CoA. Succinyl-CoA + Acetyl-CoA <=> CoA + 3-Oxoadipyl-CoA (R00829, EC 2.3.1.16, 2.3.1.174). Catalysed by acetyl-CoA acyltransferase: fadA (AvCA_14450), AvCA_17360; 3-oxoadipyl-CoA thiolase: pcaF (AvCA_38200).
3,4-Dihydroxybenzoate => 3-Carboxy-cis,cis-muconate. 3,4-Dihydroxybenzoate + Oxygen <=> 3-Carboxy-cis,cis-muconate (R01631, EC 1.13.11.3). Catalysed by protocatechuate 3,4-dioxygenase, alpha subunit: pcaG (AvCA_38250); protocatechuate 3,4-dioxygenase, beta subunit: pcaH (AvCA_38260).
3-Carboxy-cis,cis-muconate => 2-Carboxy-2,5-dihydro-5-oxofuran-2-acetate. 2-Carboxy-2,5-dihydro-5-oxofuran-2-acetate <=> 3-Carboxy-cis,cis-muconate (R03307, EC 5.5.1.2). Catalysed by 3-carboxy-cis,cis-muconate cycloisomerase: pcaB (AvCA_38190).
2-Carboxy-2,5-dihydro-5-oxofuran-2-acetate <=> 2-Oxo-2,3-dihydrofuran-5-acetate. 2-Carboxy-2,5-dihydro-5-oxofuran-2-acetate <=> 2-Oxo-2,3-dihydrofuran-5-acetate + CO2 (R03470, EC 4.1.1.44). Catalysed by 4-carboxymuconolactone decarboxylase: AvCA_02340, AvCA_32360, pcaC (AvCA_38170), AvCA_41770.
3,4-Dihydroxybenzoate => 4-Carboxy-2-hydroxymuconate semialdehyde. 3,4-Dihydroxybenzoate + Oxygen <=> 4-Carboxy-2-hydroxymuconate semialdehyde (R01632, EC 1.13.11.8). Catalysed by protocatechuate 4,5-dioxygenase, beta chain: AvCA_42210.
Parapyruvate => Pyruvate. Parapyruvate <=> 2 Pyruvate (R00008, EC 4.1.3.17). Catalysed by 4-hydroxy-4-methyl-2-oxoglutarate aldolase: AvCA_31280.
4-Hydroxybenzoate <=> 3,4-Dihydroxybenzoate. 4-Hydroxybenzoate + Oxygen + NADPH + H+ <=> 3,4-Dihydroxybenzoate + NADP+ + H2O (R01298, EC 1.14.13.2). Catalysed by p-hydroxybenzoate 3-monooxygenase: pobA (AvCA_14390).
4-Hydroxybenzoyl-CoA => 4-Hydroxybenzoate. 4-Hydroxybenzoyl-CoA + H2O <=> 4-Hydroxybenzoate + CoA (R01301, EC 3.1.2.23). Catalysed by 4-hydroxybenzoyl-CoA thioesterase: AvCA_14220, ybgC (AvCA_36680).
3-Hydroxypimeloyl-CoA => 3-Oxopimeloyl-CoA. 3-Hydroxypimeloyl-CoA + NAD+ <=> 3-Oxopimeloyl-CoA + NADH + H+ (R05305, EC 1.1.1.35). Catalysed by 3-hydroxyacyl-CoA dehydrogenase / enoyl-CoA hydratase / 3-hydroxybutyryl-CoA epimerase / enoyl-CoA isomerase: fadB (AvCA_14440), fadB2 (AvCA_16390); 3-hydroxyacyl-CoA dehydrogenase: AvCA_17350.
3-Oxopimeloyl-CoA => Glutaryl-CoA. 3-Oxopimeloyl-CoA + CoA <=> Glutaryl-CoA + Acetyl-CoA (R05586, EC 2.3.1.16). Catalysed by acetyl-CoA acyltransferase: fadA, AvCA_17360.
Glutaryl-CoA => Crotonoyl-CoA. Glutaryl-CoA + Electron-transferring flavoprotein <=> Crotonoyl-CoA + Reduced electron-transferring flavoprotein + CO2 (R02488, EC 1.3.8.6). Catalysed by glutaryl-CoA dehydrogenase: AvCA_24930.
Crotonoyl-CoA => (S)-3-Hydroxybutanoyl-CoA. (S)-3-Hydroxybutanoyl-CoA <=> Crotonoyl-CoA + H2O (R03026, EC 4.2.1.17). Catalysed by enoyl-CoA hydratase: AvCA_10710; 3-hydroxyacyl-CoA dehydrogenase / enoyl-CoA hydratase / 3-hydroxybutyryl-CoA epimerase / enoyl-CoA isomerase: fadB, fadB2.
(S)-3-Hydroxybutanoyl-CoA => Acetoacetyl-CoA. (S)-3-Hydroxybutanoyl-CoA + NADP+ <=> Acetoacetyl-CoA + NADPH + H+ (R01976, EC 1.1.1.157). Catalysed by 3-hydroxybutyryl-CoA dehydrogenase: AvCA_25220, AvCA_33790.
Acetoacetyl-CoA => Acetyl-CoA. 2 Acetyl-CoA <=> CoA + Acetoacetyl-CoA (R00238, EC 2.3.1.16, 2.3.1.9). Catalysed by acetyl-CoA C-acetyltransferase: AvCA_17360, AvCA_07370, aat1 (AvCA_14260), AvCA_16380, AvCA_22240, phbA (AvCA_23640), bktA (AvCA_51590); acetyl-CoA acyltransferase: fadA, AvCA_17360.
(1E)-4-Oxobut-1-ene-1,2,4-tricarboxylate => 4-Carboxy-4-hydroxy-2-oxoadipate. 4-Carboxy-4-hydroxy-2-oxoadipate <=> (1E)-4-Oxobut-1-ene-1,2,4-tricarboxylate + H2O (R04478, EC 4.2.1.83). Catalysed by 4-oxalomesaconate hydratase: AvCA_31270.
4-Carboxy-4-hydroxy-2-oxoadipate <=> Oxaloacetate + Pyruvate (R00350, EC 4.1.3.17). Catalysed by 4-hydroxy-4-methyl-2-oxoglutarate aldolase: AvCA_31280.
(1E)-4-Oxobut-1-ene-1,2,4-tricarboxylate <=> (1E,3E)-4-Hydroxybuta-1,3-diene-1,2,4-tricarboxylate (R07839, EC 5.3.2.8). Catalysed by 4-oxalomesaconate tautomerase: AvCA_31290.
3-Sulfocatechol => 2-Hydroxymuconate. 3-Sulfocatechol + Oxygen + H2O <=> 2-Hydroxymuconate + Sulfite (R07795, EC 1.13.11.2). Catalysed by catechol 2,3-dioxygenase: xylE, dmpB, lapB.
Benzoate => (1R,6S)-1,6-Dihydroxycyclohexa-2,4-diene-1-carboxylate. Benzoate + NADH + H+ + Oxygen <=> (1R,6S)-1,6-Dihydroxycyclohexa-2,4-diene-1-carboxylate + NAD+ (R05621, EC 1.14.12.10). Catalysed by benzoate/toluate 1,2-dioxygenase subunit alpha: benA (AvCA_08590); benzoate/toluate 1,2-dioxygenase subunit beta: benB (AvCA_08600); benzoate/toluate 1,2-dioxygenase reductase component: benC (AvCA_08610).
(1R,6S)-1,6-Dihydroxycyclohexa-2,4-diene-1-carboxylate => Catechol. (1R,6S)-1,6-Dihydroxycyclohexa-2,4-diene-1-carboxylate + NAD+ <=> Catechol + NADH + CO2 + H+ (R00813, EC 1.3.1.25). Catalysed by dihydroxycyclohexadiene carboxylate dehydrogenase: benD (AvCA_08620).
Benzoate => (1R,6S)-1,6-Dihydroxycyclohexa-2,4-diene-1-carboxylate. Benzoate + NADPH + H+ + Oxygen <=> (1R,6S)-1,6-Dihydroxycyclohexa-2,4-diene-1-carboxylate + NADP+ (R05622, EC 1.14.12.10). Catalysed by benzoate/toluate 1,2-dioxygenase subunit alpha: benA; benzoate/toluate 1,2-dioxygenase subunit beta: benB; benzoate/toluate 1,2-dioxygenase reductase component: benC.

[Compounds on the reference map, across all species]
Pyruvate; Acetyl-CoA; Oxaloacetate; Acetaldehyde; Catechol; Succinyl-CoA; Phenol; 4-Hydroxybenzoate; Benzoate; 2,3-Dihydroxybenzoate; 3,4-Dihydroxybenzoate; Acetoacetyl-CoA; Benzoyl-CoA; Glutaryl-CoA; Hydroquinone; 3-Hydroxybenzoate; 2-Hydroxy-2,4-pentadienoate; 2,5-Dihydroxybenzoate; 2-Hydroxymuconate semialdehyde; 3-Oxoadipate; Crotonoyl-CoA; Pimeloyl-CoA; (S)-3-Hydroxybutanoyl-CoA; 3-Carboxy-cis,cis-muconate; 2-Carboxy-2,5-dihydro-5-oxofuran-2-acetate; Benzene; Resorcinol; 2-Maleylacetate; 3-Oxoadipyl-CoA; Glutaconyl-1-CoA; cis,cis-Muconate; 2-Hydroxymuconate; 4-Methoxybenzoate; Benzene-1,2,4-triol; 4-Hydroxybenzoyl-CoA; gamma-Oxalocrotonate; 2-Oxo-2,3-dihydrofuran-5-acetate; 4-Hydroxy-2-oxopentanoate; 2-Pyrone-4,6-dicarboxylate; 3-Hydroxy-cis,cis-muconate; 4-Oxocyclohexanecarboxylate; cis-1,2-Dihydrobenzene-1,2-diol; 4-Carboxy-4-hydroxy-2-oxoadipate; (1E,3E)-4-Hydroxybuta-1,3-diene-1,2,4-tricarboxylate; trans-4-Hydroxycyclohexanecarboxylate; (1E)-4-Oxobut-1-ene-1,2,4-tricarboxylate; 3-Carboxy-2-hydroxymuconate semialdehyde; 4-Carboxy-2-hydroxymuconate semialdehyde; 3-Carboxy-2,5-dihydro-5-oxofuran-2-acetate; 2-Hydroxy-2-hydropyrone-4,6-dicarboxylate; Parapyruvate; 4-Methylene-2-oxoglutarate; (1R,6S)-1,6-Dihydroxycyclohexa-2,4-diene-1-carboxylate; Cyclohexa-1,5-diene-1-carbonyl-CoA; 2-Aminobenzenesulfonate; 3-Sulfocatechol; 3-Hydroxypimeloyl-CoA; 3-Oxopimeloyl-CoA; 6-Carboxyhex-2-enoyl-CoA; 6-Hydroxycyclohex-1-ene-1-carbonyl-CoA; Cyclohexa-2,5-diene-1-carbonyl-CoA; Cyclohexa-1,4-diene-1-carbonyl-CoA; Cyclohex-1-ene-1-carbonyl-CoA; 2-Hydroxycyclohexane-1-carbonyl-CoA; 2-Oxocyclohexane-1-carbonyl-CoA; 6-Oxocyclohex-1-ene-1-carbonyl-CoA; Cyclohexane-1-carboxylate; Cyclohexane-1-carbonyl-CoA; 5-Carboxy-2-pentenoyl-CoA; (S)-5-Oxo-2,5-dihydrofuran-2-acetate; 3,4-Didehydroadipyl-CoA; 3,4-Didehydroadipyl-CoA semialdehyde; 2,3-Epoxy-2,3-dihydrobenzoyl-CoA; 2,6-Dihydroxybenzoate; cis-4-Hydroxycyclohexane-1-carboxylate; 4-Oxocyclohex-2-ene-1-carboxylate; 4-Oxocyclohex-2,5-dienecarboxylate

[Modules complete in this genome]
Benzene degradation, benzene => catechol (M00548)
Benzoate degradation, benzoate => catechol / methylbenzoate => methylcatechol (M00551)
Catechol meta-cleavage, catechol => acetyl-CoA / 4-methylcatechol => propanoyl-CoA (M00569)

[Related pathways]
Glycolysis / Gluconeogenesis; Citrate cycle (TCA cycle); Tyrosine metabolism; Phenylalanine metabolism; Chlorocyclohexane and chlorobenzene degradation; Aminobenzoate degradation; Folate biosynthesis
